A KEGG organism pathway
Organism: Nostoc sp. UHCC 0702 (Prokaryotes > Bacteria > Cyanobacteriota > Nostoc)
Genes are placed on KEGG's reference pathway by orthology. The organism may not use every step.
Only part of this genome's gene assignments is listed here. (part 1 of 2)

[Reaction sequence 1 (genes listed for only part of it)]
1) L-Glutamate <=> L-Glutamyl-tRNA(Glu). Reaction R05578.
2) L-Glutamyl-tRNA(Glu) <=> (S)-4-Amino-5-oxopentanoate. Reaction R04109.
3) (S)-4-Amino-5-oxopentanoate <=> 5-Aminolevulinate. 5-Aminolevulinate <=> (S)-4-Amino-5-oxopentanoate (R02272, EC 5.4.3.8). Catalysed by glutamate-1-semialdehyde 2,1-aminomutase: hemL (JYQ62_04230).
4) 5-Aminolevulinate <=> Porphobilinogen. 2 5-Aminolevulinate <=> Porphobilinogen + 2 H2O (R00036, EC 4.2.1.24). Catalysed by porphobilinogen synthase: hemB (JYQ62_13680).
5) Porphobilinogen <=> Hydroxymethylbilane. 4 Porphobilinogen + H2O <=> Hydroxymethylbilane + 4 Ammonia (R00084, EC 2.5.1.61). Catalysed by hydroxymethylbilane synthase: hemC (JYQ62_27900).
6) Hydroxymethylbilane <=> Uroporphyrinogen III. Reaction R03165.
7) Uroporphyrinogen III <=> Coproporphyrinogen III. Reaction R03197.
8) Coproporphyrinogen III <=> Protoporphyrinogen IX. Coproporphyrinogen III + Oxygen <=> Protoporphyrinogen IX + 2 CO2 + 2 H2O (R03220, EC 1.3.3.3). Catalysed by coproporphyrinogen III oxidase: hemF (JYQ62_25490), hemF (JYQ62_32150). Alternatively: Coproporphyrinogen III + 2 S-Adenosyl-L-methionine <=> Protoporphyrinogen IX + 2 CO2 + 2 L-Methionine + 2 5'-Deoxyadenosine (R06895, EC 1.3.98.3). Catalysed by oxygen-independent coproporphyrinogen III oxidase: hemN (JYQ62_05480).
9) Protoporphyrinogen IX => Protoporphyrin. Protoporphyrinogen IX + 3 Acceptor <=> Protoporphyrin + 3 Reduced acceptor (R12605, EC 1.3.99.-). Catalysed by protoporphyrinogen IX oxidase: hemJ (JYQ62_19915).
10) Protoporphyrin <=> Heme. Reaction R00310.

[Reaction sequence 2 (genes listed for only part of it)]
1) D-Glucose 1-phosphate <=> ADP-glucose. Reaction R00948.
2) ADP-glucose <=> Amylose. ADP-glucose + Amylose <=> ADP + Amylose (R02421, EC 2.4.1.21). Catalysed by starch synthase: glgA (JYQ62_04100), glgA (JYQ62_27895).
3) Amylose <=> Starch. Reaction R02110.
4) Starch <=> Maltodextrin. Starch + n H2O <=> (n+1) Maltodextrin (R11261, EC 3.2.1.68). Catalysed by isoamylase: glgX (JYQ62_17160), glgX (JYQ62_20610).
5) Maltodextrin <=> 1-alpha-D-[(1->4)-alpha-D-Glucosyl](n-1)-alpha-D-glucopyranoside (R01824, EC 5.4.99.15). Catalysed by (1->4)-alpha-D-glucan 1-alpha-D-glucosylmutase: treY (JYQ62_19810).
6) 1-alpha-D-[(1->4)-alpha-D-Glucosyl](n-1)-alpha-D-glucopyranoside <=> alpha,alpha-Trehalose. 1-alpha-D-[(1->4)-alpha-D-Glucosyl](n-1)-alpha-D-glucopyranoside + H2O <=> alpha,alpha-Trehalose + Maltodextrin (R11256, EC 3.2.1.141). Catalysed by maltooligosyltrehalose trehalohydrolase: treZ (JYQ62_19815).

[Reaction sequence 3 (genes listed for only part of it)]
1) Ammonia <=> L-Glutamine. ATP + L-Glutamate + Ammonia <=> ADP + Orthophosphate + L-Glutamine (R00253, EC 6.3.1.2). Catalysed by glutamine synthetase: glnA (JYQ62_04860).
2) L-Glutamine <=> Carbamoyl phosphate. 2 ATP + L-Glutamine + HCO3- + H2O <=> 2 ADP + Orthophosphate + L-Glutamate + Carbamoyl phosphate (R00575, EC 6.3.5.5). Catalysed by carbamoyl-phosphate synthase large subunit: carB (JYQ62_37210); carbamoyl-phosphate synthase small subunit: carA (JYQ62_17830).
3) Carbamoyl phosphate <=> L-Citrulline. Carbamoyl phosphate + L-Ornithine <=> Orthophosphate + L-Citrulline (R01398, EC 2.1.3.3). Catalysed by ornithine carbamoyltransferase: argF (JYQ62_03075).
4) L-Citrulline <=> N-(L-Arginino)succinate. Reaction R01954.
5) N-(L-Arginino)succinate <=> L-Arginine. N-(L-Arginino)succinate <=> Fumarate + L-Arginine (R01086, EC 4.3.2.1). Catalysed by argininosuccinate lyase: argH (JYQ62_37515).
6) L-Arginine <=> CO2 + Ammonia. Reaction R13308.

[Reaction sequence 4 (genes listed for only part of it)]
1) Chorismate <=> Anthranilate. Chorismate + Ammonia <=> Anthranilate + Pyruvate + H2O (R00985, EC 4.1.3.27). Catalysed by anthranilate synthase component I: trpE (JYQ62_01440); anthranilate synthase component II: JYQ62_19290. Alternatively: Chorismate + L-Glutamine <=> Anthranilate + Pyruvate + L-Glutamate (R00986, EC 4.1.3.27). Catalysed by anthranilate synthase component I: trpE; anthranilate synthase component II: JYQ62_19290.
2) Anthranilate <=> N-(5-Phospho-D-ribosyl)anthranilate. Reaction R01073.
3) N-(5-Phospho-D-ribosyl)anthranilate <=> 1-(2-Carboxyphenylamino)-1-deoxy-D-ribulose 5-phosphate. Reaction R03509.
4) 1-(2-Carboxyphenylamino)-1-deoxy-D-ribulose 5-phosphate <=> Indoleglycerol phosphate. 1-(2-Carboxyphenylamino)-1-deoxy-D-ribulose 5-phosphate <=> Indoleglycerol phosphate + CO2 + H2O (R03508, EC 4.1.1.48). Catalysed by indole-3-glycerol phosphate synthase: trpC (JYQ62_10895), trpC (JYQ62_22570), trpC (JYQ62_32290).
5) Indoleglycerol phosphate <=> L-Tryptophan. Reaction R02722.

[Reaction sequence 5 (genes listed for only part of it)]
1) 3-Methyl-2-oxobutanoic acid + Acetyl-CoA <=> alpha-Isopropylmalate. Reaction R01213.
2) alpha-Isopropylmalate <=> (2R,3S)-3-Isopropylmalate. alpha-Isopropylmalate <=> 2-Isopropylmaleate + H2O (R03968, EC 4.2.1.33). Catalysed by 3-isopropylmalate/(R)-2-methylmalate dehydratase large subunit: leuC (JYQ62_21265); 3-isopropylmalate/(R)-2-methylmalate dehydratase small subunit: leuD (JYQ62_21270). Then: (2R,3S)-3-Isopropylmalate <=> 2-Isopropylmaleate + H2O (R04001, EC 4.2.1.33). Catalysed by 3-isopropylmalate/(R)-2-methylmalate dehydratase large subunit: leuC; 3-isopropylmalate/(R)-2-methylmalate dehydratase small subunit: leuD.
3) (2R,3S)-3-Isopropylmalate => 4-Methyl-2-oxopentanoate. (2R,3S)-3-Isopropylmalate + NAD+ <=> (2S)-2-Isopropyl-3-oxosuccinate + NADH + H+ (R04426, EC 1.1.1.85). Catalysed by 3-isopropylmalate dehydrogenase: leuB (JYQ62_05850). Then: 4-Methyl-2-oxopentanoate + CO2 <=> (2S)-2-Isopropyl-3-oxosuccinate (R01652). Non-enzymatic.

[Reaction sequence 6 (genes listed for only part of it)]
1) D-Glucose 1-phosphate <=> dTDP-glucose. dTTP + D-Glucose 1-phosphate <=> Diphosphate + dTDP-glucose (R02328, EC 2.7.7.24). Catalysed by glucose-1-phosphate thymidylyltransferase: rfbA (JYQ62_24610).
2) dTDP-glucose <=> dTDP-4-oxo-6-deoxy-D-glucose. dTDP-glucose <=> dTDP-4-oxo-6-deoxy-D-glucose + H2O (R06513, EC 4.2.1.46). Catalysed by dTDP-glucose 4,6-dehydratase: rfbB (JYQ62_24605).
3) dTDP-4-oxo-6-deoxy-D-glucose <=> dTDP-4-dehydro-beta-L-rhamnose (R06514, EC 5.1.3.13). Catalysed by dTDP-4-dehydrorhamnose 3,5-epimerase: rfbC (JYQ62_24615), rfbC (JYQ62_26915).
4) dTDP-4-dehydro-beta-L-rhamnose <=> dTDP-L-rhamnose. Reaction R02777.

[Reaction sequence 7 (genes listed for only part of it)]
1) Pyruvate <=> (S)-2-Acetolactate. (S)-2-Acetolactate + CO2 <=> 2 Pyruvate (R00226, EC 2.2.1.6). Catalysed by acetolactate synthase I/III small subunit: ilvN (JYQ62_15995).
2) (S)-2-Acetolactate <=> 3-Hydroxy-3-methyl-2-oxobutanoic acid (R05071, EC 1.1.1.86). Catalysed by ketol-acid reductoisomerase: ilvC (JYQ62_14915).
3) 3-Hydroxy-3-methyl-2-oxobutanoic acid <=> (R)-2,3-Dihydroxy-3-methylbutanoate. (R)-2,3-Dihydroxy-3-methylbutanoate + NADP+ <=> 3-Hydroxy-3-methyl-2-oxobutanoic acid + NADPH + H+ (R04440, EC 1.1.1.86). Catalysed by ketol-acid reductoisomerase: ilvC.
  Alternative to steps 2-3: (S)-2-Acetolactate => (R)-2,3-Dihydroxy-3-methylbutanoate. (R)-2,3-Dihydroxy-3-methylbutanoate + NADP+ <=> (S)-2-Acetolactate + NADPH + H+ (R04439, EC 1.1.1.86). Catalysed by ketol-acid reductoisomerase: ilvC.
4) (R)-2,3-Dihydroxy-3-methylbutanoate <=> 3-Methyl-2-oxobutanoic acid. (R)-2,3-Dihydroxy-3-methylbutanoate <=> 3-Methyl-2-oxobutanoic acid + H2O (R04441, EC 4.2.1.9). Catalysed by dihydroxy-acid dehydratase: ilvD (JYQ62_11145), ilvD (JYQ62_27880).
5) 3-Methyl-2-oxobutanoic acid <=> L-Valine. Reaction R01214.
6) New starting compound: 2-Oxobutanoate <=> (S)-2-Aceto-2-hydroxybutanoate. Pyruvate + 2-Oxobutanoate <=> (S)-2-Aceto-2-hydroxybutanoate + CO2 (R08648, EC 2.2.1.6). Catalysed by acetolactate synthase I/III small subunit: ilvN.
7) (S)-2-Aceto-2-hydroxybutanoate <=> (R)-3-Hydroxy-3-methyl-2-oxopentanoate (R05069, EC 1.1.1.86). Catalysed by ketol-acid reductoisomerase: ilvC.
8) (R)-3-Hydroxy-3-methyl-2-oxopentanoate <=> (R)-2,3-Dihydroxy-3-methylpentanoate. (R)-2,3-Dihydroxy-3-methylpentanoate + NADP+ <=> (R)-3-Hydroxy-3-methyl-2-oxopentanoate + NADPH + H+ (R05068, EC 1.1.1.86). Catalysed by ketol-acid reductoisomerase: ilvC.
9) (R)-2,3-Dihydroxy-3-methylpentanoate <=> (S)-3-Methyl-2-oxopentanoic acid. (R)-2,3-Dihydroxy-3-methylpentanoate <=> (S)-3-Methyl-2-oxopentanoic acid + H2O (R05070, EC 4.2.1.9). Catalysed by dihydroxy-acid dehydratase: ilvD.
10) (S)-3-Methyl-2-oxopentanoic acid <=> L-Isoleucine. Reaction R02199.

[Reaction sequence 8 (genes listed for only part of it)]
1) 5-Phospho-alpha-D-ribose 1-diphosphate <=> 1-(5-Phospho-D-ribosyl)-ATP. Reaction R01071.
2) 1-(5-Phospho-D-ribosyl)-ATP <=> Phosphoribosyl-AMP. Reaction R04035.
3) Phosphoribosyl-AMP <=> 5-(5-Phospho-D-ribosylaminoformimino)-1-(5-phosphoribosyl)-imidazole-4-carboxamide. Reaction R04037.
4) 5-(5-Phospho-D-ribosylaminoformimino)-1-(5-phosphoribosyl)-imidazole-4-carboxamide <=> N-(5'-Phospho-D-1'-ribulosylformimino)-5-amino-1-(5''-phospho-D-ribosyl)-4-imidazolecarboxamide (R04640, EC 5.3.1.16). Catalysed by phosphoribosylformimino-5-aminoimidazole carboxamide ribotide isomerase: hisA (JYQ62_35890).
5) N-(5'-Phospho-D-1'-ribulosylformimino)-5-amino-1-(5''-phospho-D-ribosyl)-4-imidazolecarboxamide <=> D-erythro-1-(Imidazol-4-yl)glycerol 3-phosphate. N-(5'-Phospho-D-1'-ribulosylformimino)-5-amino-1-(5''-phospho-D-ribosyl)-4-imidazolecarboxamide + L-Glutamine <=> D-erythro-1-(Imidazol-4-yl)glycerol 3-phosphate + 1-(5'-Phosphoribosyl)-5-amino-4-imidazolecarboxamide + L-Glutamate (R04558, EC 4.3.2.10). Catalysed by imidazole glycerol-phosphate synthase subunit HisF: hisF (JYQ62_14215); imidazole glycerol-phosphate synthase subunit HisH: hisH (JYQ62_08730).
6) D-erythro-1-(Imidazol-4-yl)glycerol 3-phosphate <=> 3-(Imidazol-4-yl)-2-oxopropyl phosphate. D-erythro-1-(Imidazol-4-yl)glycerol 3-phosphate <=> 3-(Imidazol-4-yl)-2-oxopropyl phosphate + H2O (R03457, EC 4.2.1.19). Catalysed by imidazoleglycerol-phosphate dehydratase: hisB (JYQ62_15140).
7) 3-(Imidazol-4-yl)-2-oxopropyl phosphate <=> L-Histidinol phosphate. L-Histidinol phosphate + 2-Oxoglutarate <=> 3-(Imidazol-4-yl)-2-oxopropyl phosphate + L-Glutamate (R03243, EC 2.6.1.9). Catalysed by histidinol-phosphate aminotransferase: JYQ62_34905.
8) L-Histidinol phosphate <=> L-Histidinol. Reaction R03013.
9) L-Histidinol <=> L-Histidinal. L-Histidinol + NAD+ <=> L-Histidinal + NADH + H+ (R03012, EC 1.1.1.23). Catalysed by histidinol dehydrogenase: hisD (JYQ62_13140), hisD (JYQ62_15335).
10) L-Histidinal <=> L-Histidine. L-Histidinal + H2O + NAD+ <=> L-Histidine + NADH + H+ (R01163, EC 1.1.1.23). Catalysed by histidinol dehydrogenase: hisD.

[Reaction sequence 9 (genes listed for only part of it)]
1) Phosphoenolpyruvate + D-Erythrose 4-phosphate <=> 2-Dehydro-3-deoxy-D-arabino-heptonate 7-phosphate. Phosphoenolpyruvate + D-Erythrose 4-phosphate + H2O <=> 2-Dehydro-3-deoxy-D-arabino-heptonate 7-phosphate + Orthophosphate (R01826, EC 2.5.1.54). Catalysed by 3-deoxy-7-phosphoheptulonate synthase: aroF (JYQ62_15675), aroF (JYQ62_20275), aroF (JYQ62_22545).
2) 2-Dehydro-3-deoxy-D-arabino-heptonate 7-phosphate <=> 3-Dehydroquinate. Reaction R03083.
3) 3-Dehydroquinate <=> 3-Dehydroshikimate. 3-Dehydroquinate <=> 3-Dehydroshikimate + H2O (R03084, EC 4.2.1.10). Catalysed by 3-dehydroquinate dehydratase II: aroQ (JYQ62_03145).
4) 3-Dehydroshikimate <=> Shikimate. Reaction R02413.
5) Shikimate <=> Shikimate 3-phosphate. Reaction R02412.
6) Shikimate 3-phosphate <=> 5-O-(1-Carboxyvinyl)-3-phosphoshikimate. Phosphoenolpyruvate + Shikimate 3-phosphate <=> Orthophosphate + 5-O-(1-Carboxyvinyl)-3-phosphoshikimate (R03460, EC 2.5.1.19). Catalysed by 3-phosphoshikimate 1-carboxyvinyltransferase: aroA (JYQ62_21535).
7) 5-O-(1-Carboxyvinyl)-3-phosphoshikimate <=> Chorismate. 5-O-(1-Carboxyvinyl)-3-phosphoshikimate <=> Chorismate + Orthophosphate (R01714, EC 4.2.3.5). Catalysed by chorismate synthase: aroC (JYQ62_12660).

[Reaction sequence 10]
1) Chorismate <=> Prephenate (R01715, EC 5.4.99.5). Catalysed by chorismate mutase: aroH (JYQ62_07150).
2) Prephenate <=> Phenylpyruvate. Prephenate <=> Phenylpyruvate + H2O + CO2 (R01373, EC 4.2.1.51). Catalysed by prephenate dehydratase: pheA (JYQ62_36850).
3) Phenylpyruvate <=> L-Phenylalanine. L-Phenylalanine + 2-Oxoglutarate <=> Phenylpyruvate + L-Glutamate (R00694, EC 2.6.1.9). Catalysed by histidinol-phosphate aminotransferase: JYQ62_34905.

[Reaction sequence 11 (genes listed for only part of it)]
1) L-Aspartate <=> 4-Phospho-L-aspartate. Reaction R00480.
2) 4-Phospho-L-aspartate <=> L-Aspartate 4-semialdehyde. L-Aspartate 4-semialdehyde + Orthophosphate + NADP+ <=> 4-Phospho-L-aspartate + NADPH + H+ (R02291, EC 1.2.1.11). Catalysed by aspartate-semialdehyde dehydrogenase: JYQ62_28335.
3) L-Aspartate 4-semialdehyde <=> L-Homoserine. Reaction R01773 or R01775.
4) L-Homoserine <=> O-Phospho-L-homoserine. ATP + L-Homoserine <=> ADP + O-Phospho-L-homoserine (R01771, EC 2.7.1.39). Catalysed by homoserine kinase: JYQ62_01345.
5) O-Phospho-L-homoserine <=> L-Threonine. O-Phospho-L-homoserine + H2O <=> L-Threonine + Orthophosphate (R01466, EC 4.2.3.1). Catalysed by threonine synthase: JYQ62_22365.

[Further reactions]
  15-cis-Phytoene <=> 15,9'-dicis-Phytofluene. 15-cis-Phytoene + Plastoquinone <=> 15,9'-dicis-Phytofluene + Plastoquinol (R09653, EC 1.3.5.5). Catalysed by 15-cis-phytoene desaturase: pds (JYQ62_36030).
  15,9'-dicis-Phytofluene <=> 9,15,9'-tricis-zeta-Carotene. 15,9'-dicis-Phytofluene + Plastoquinone <=> 9,15,9'-tricis-zeta-Carotene + Plastoquinol (R09654, EC 1.3.5.5). Catalysed by 15-cis-phytoene desaturase: pds.
  9,9'-dicis-zeta-Carotene <=> 7,9,9'-tricis-Neurosporene. 9,9'-dicis-zeta-Carotene + Quinone <=> 7,9,9'-tricis-Neurosporene + Hydroquinone (R09656, EC 1.3.5.6). Catalysed by zeta-carotene desaturase: zds (JYQ62_05250).
  7,9,9'-tricis-Neurosporene <=> 7,9,7',9'-tetracis-Lycopene. 7,9,9'-tricis-Neurosporene + Quinone <=> 7,9,7',9'-tetracis-Lycopene + Hydroquinone (R09658, EC 1.3.5.6). Catalysed by zeta-carotene desaturase: zds.
  7,9,7',9'-tetracis-Lycopene <=> Lycopene (R07512, EC 5.2.1.13). Catalysed by prolycopene isomerase: crtH (JYQ62_15755).
  all-trans-Phytofluene <=> all-trans-zeta-Carotene. all-trans-Phytofluene + Acceptor <=> all-trans-zeta-Carotene + Reduced acceptor (R04787, EC 1.3.5.5). Catalysed by 15-cis-phytoene desaturase: pds.
  all-trans-zeta-Carotene <=> all-trans-Neurosporene. all-trans-zeta-Carotene + Reduced acceptor + Oxygen <=> all-trans-Neurosporene + 2 H2O + Acceptor (R04798, EC 1.3.5.6). Catalysed by zeta-carotene desaturase: zds.
  all-trans-Neurosporene <=> Lycopene. all-trans-Neurosporene + Reduced acceptor + Oxygen <=> Lycopene + Acceptor + 2 H2O (R04800, EC 1.3.5.6). Catalysed by zeta-carotene desaturase: zds.
  2-Succinyl-5-enolpyruvyl-6-hydroxy-3-cyclohexene-1-carboxylate <=> (1R,6R)-6-Hydroxy-2-succinylcyclohexa-2,4-diene-1-carboxylate. 2-Succinyl-5-enolpyruvyl-6-hydroxy-3-cyclohexene-1-carboxylate <=> (1R,6R)-6-Hydroxy-2-succinylcyclohexa-2,4-diene-1-carboxylate + Pyruvate (R08166, EC 4.2.99.20). Catalysed by 2-succinyl-6-hydroxy-2,4-cyclohexadiene-1-carboxylate synthase: menH (JYQ62_03480).
  2-Succinylbenzoate <=> 2-Succinylbenzoyl-CoA. ATP + 2-Succinylbenzoate + CoA <=> AMP + Diphosphate + 2-Succinylbenzoyl-CoA (R04030, EC 6.2.1.26). Catalysed by o-succinylbenzoate---CoA ligase: JYQ62_24050.
  2-Succinylbenzoyl-CoA <=> 1,4-Dihydroxy-2-naphthoyl-CoA. 2-Succinylbenzoyl-CoA <=> 1,4-Dihydroxy-2-naphthoyl-CoA + H2O (R07263, EC 4.1.3.36). Catalysed by naphthoate synthase: menB (JYQ62_26365).
  Demethylphylloquinol <=> Phylloquinol. Demethylphylloquinol + S-Adenosyl-L-methionine <=> Phylloquinol + S-Adenosyl-L-homocysteine (R04994, EC 2.1.1.329). Catalysed by demethylphylloquinol methyltransferase: ubiE (JYQ62_05620).
  D-Ribulose 1,5-bisphosphate <=> 2-Phosphoglycolate + 3-Phospho-D-glycerate. D-Ribulose 1,5-bisphosphate + Oxygen <=> 3-Phospho-D-glycerate + 2-Phosphoglycolate (R03140, EC 4.1.1.39). Catalysed by ribulose-bisphosphate carboxylase large chain: JYQ62_20985.
  Glycolate + Oxygen <=> Glyoxylate + Hydrogen peroxide (R00475, EC 1.1.3.15). Catalysed by glycolate dehydrogenase FAD-linked subunit: glcD (JYQ62_20100); glycolate dehydrogenase iron-sulfur subunit: JYQ62_26325.
  D-Glycerate <=> 3-Phospho-D-glycerate. ATP + D-Glycerate <=> ADP + 3-Phospho-D-glycerate (R01514, EC 2.7.1.31). Catalysed by D-glycerate 3-kinase: JYQ62_31845.
  Glycine <=> Ammonia. Glycine + Tetrahydrofolate + NAD+ <=> 5,10-Methylenetetrahydrofolate + Ammonia + CO2 + NADH + H+ (R01221, EC 1.4.1.27). Catalysed by glycine cleavage system P protein (glycine dehydrogenase): gcvP (JYQ62_14885); dihydrolipoyl dehydrogenase: lpdA (JYQ62_32275); glycine cleavage system T protein (aminomethyltransferase): gcvT (JYQ62_14895); glycine cleavage system H protein: gcvH (JYQ62_14890).
  GTP <=> 2,5-Diamino-6-(5-phospho-D-ribosylamino)pyrimidin-4(3H)-one. GTP + 4 H2O <=> Formate + 2,5-Diamino-6-(5-phospho-D-ribosylamino)pyrimidin-4(3H)-one + 2 Orthophosphate (R00425, EC 3.5.4.25). Catalysed by 3,4-dihydroxy 2-butanone 4-phosphate synthase / GTP cyclohydrolase II: ribA (JYQ62_06720).
  2,5-Diamino-6-(5-phospho-D-ribosylamino)pyrimidin-4(3H)-one <=> 5-Amino-6-(5'-phosphoribosylamino)uracil. 2,5-Diamino-6-(5-phospho-D-ribosylamino)pyrimidin-4(3H)-one + H2O <=> 5-Amino-6-(5'-phosphoribosylamino)uracil + Ammonia (R03459, EC 3.5.4.26). Catalysed by diaminohydroxyphosphoribosylaminopyrimidine deaminase / 5-amino-6-(5-phosphoribosylamino)uracil reductase: ribD (JYQ62_13995).
  5-Amino-6-(5'-phosphoribosylamino)uracil <=> 5-Amino-6-(5'-phospho-D-ribitylamino)uracil. 5-Amino-6-(5'-phospho-D-ribitylamino)uracil + NADP+ <=> 5-Amino-6-(5'-phosphoribosylamino)uracil + NADPH + H+ (R03458, EC 1.1.1.193). Catalysed by diaminohydroxyphosphoribosylaminopyrimidine deaminase / 5-amino-6-(5-phosphoribosylamino)uracil reductase: ribD.
  D-Ribulose 5-phosphate <=> L-3,4-Dihydroxybutan-2-one 4-phosphate. D-Ribulose 5-phosphate <=> L-3,4-Dihydroxybutan-2-one 4-phosphate + Formate (R07281, EC 4.1.99.12). Catalysed by 3,4-dihydroxy 2-butanone 4-phosphate synthase / GTP cyclohydrolase II: ribA.
  D-Mannose 6-phosphate <=> D-Mannose 1-phosphate (R01818, EC 5.4.2.8). Catalysed by mannose-1-phosphate guanylyltransferase / phosphomannomutase: JYQ62_26820.
  D-Mannose 1-phosphate <=> GDP-mannose. GTP + D-Mannose 1-phosphate <=> Diphosphate + GDP-mannose (R00885, EC 2.7.7.13). Catalysed by mannose-1-phosphate guanylyltransferase / phosphomannomutase: JYQ62_26820.
  2-C-Methyl-D-erythritol 2,4-cyclodiphosphate <=> 1-Hydroxy-2-methyl-2-butenyl 4-diphosphate. 2-C-Methyl-D-erythritol 2,4-cyclodiphosphate + 2 Reduced ferredoxin <=> 1-Hydroxy-2-methyl-2-butenyl 4-diphosphate + H2O + 2 Oxidized ferredoxin (R08689, EC 1.17.7.1). Catalysed by (E)-4-hydroxy-3-methylbut-2-enyl-diphosphate synthase: ispG (JYQ62_30490).
  2-C-Methyl-D-erythritol 2,4-cyclodiphosphate <=> 1-Hydroxy-2-methyl-2-butenyl 4-diphosphate. 1-Hydroxy-2-methyl-2-butenyl 4-diphosphate + H2O + Oxidized flavodoxin <=> 2-C-Methyl-D-erythritol 2,4-cyclodiphosphate + Reduced flavodoxin (R10859, EC 1.17.7.3). Catalysed by (E)-4-hydroxy-3-methylbut-2-enyl-diphosphate synthase: ispG.

The pathway described above: Biosynthesis of secondary metabolites - Nostoc sp. UHCC 0702
KEGG pathway nosu01110
Class: Pathway map
